# Cardiolipin Biosynthesis CL(10:0/11:0/15:0/i-16:0) (SMP0176009, PW177701)

Organism: Homo sapiens
Category: Metabolic

## Summary
Cardiolipin (CL) is an important component of the inner mitochondrial membrane where it constitutes about 20% of the total lipid composition. It is essential for the optimal function of numerous enzymes that are involved in mitochondrial energy metabolism (Wikipedia). Cardiolipin biosynthesis occurs mainly in the mitochondria, but there also exists an alternative synthesis route for CDP-diacylglycerol that takes place in the endoplasmic reticulum. This second route may supplement this pathway. All membrane-localized enzymes are coloured dark green in the image. First, dihydroxyacetone phosphate (or glycerone phosphate) from glycolysis is used by the cytosolic enzyme glycerol-3-phosphate dehydrogenase [NAD(+)] to synthesize sn-glycerol 3-phosphate. Second, the mitochondrial outer membrane enzyme glycerol-3-phosphate acyltransferase esterifies an acyl-group to the sn-1 position of sn-glycerol 3-phosphate to form 1-acyl-sn-glycerol 3-phosphate (lysophosphatidic acid or LPA). Third, the enzyme 1-acyl-sn-glycerol-3-phosphate acyltransferase converts LPA into phosphatidic acid (PA or 1,2-diacyl-sn-glycerol 3-phosphate) by esterifying an acyl-group to the sn-2 position of the glycerol backbone. PA is then transferred to the inner mitochondrial membrane to continue cardiolipin synthesis. Fourth, magnesium-dependent phosphatidate cytidylyltransferase catalyzes the conversion of PA into CDP-diacylglycerol. Fifth, CDP-diacylglycerol--glycerol-3-phosphate 3-phosphatidyltransferase synthesizes phosphatidylglycerophosphate (PGP). Sixth, phosphatidylglycerophosphatase and protein-tyrosine phosphatase dephosphorylates PGP to form phosphatidylglycerol (PG). Last, cardiolipin synthase catalyzes the synthesis of cardiolipin by transferring a phosphatidyl group from a second CDP-diacylglycerol to PG. It requires a divalent metal cation cofactor.

## Reactions among these elements
1. Dihydroxyacetone phosphate + NADH => Glycerol 3-phosphate + NAD; enzyme: Glycerol-3-phosphate dehydrogenase [NAD(+)], cytoplasmic (GPD1)
2. Decanoyl-CoA + Glycerol 3-phosphate => Coenzyme A + LysoPA(10:0/0:0); enzyme: Glycerol-3-phosphate acyltransferase (GPAM), glycerol-3-phosphate acyltransferase

## Proteins
Glycerol-3-phosphate dehydrogenase [NAD(+)], cytoplasmic (GPD1, P21695); 1-Acyl-sn-glycerol-3-phosphate acyltransferase epsilon (AGPAT5, Q9NUQ2); Phosphatidate cytidylyltransferase 2 (CDS2, O95674); CDP-diacylglycerol--glycerol-3-phosphate 3-phosphatidyltransferase, mitochondrial (PGS1, Q32NB8); Phosphatidylglycerophosphatase and protein-tyrosine phosphatase 1 (PTPMT1, Q8WUK0); Cardiolipin synthase (CRLS1, Q9UJA2); Glycerol-3-phosphate acyltransferase

## Genes in the diagram
GPAM

## Metabolites
Coenzyme A; Cytidine monophosphate; Cytidine triphosphate; Decanoyl-CoA; Dihydroxyacetone phosphate; Glycerol 3-phosphate; Hydrogen Ion; LysoPA(10:0/0:0); NAD; NADH; PG(16:0/16:0); Phosphate; Pyrophosphate; Undecanoyl-CoA; Water

## References
PMID 16678169, PMID 21173190, PMID 22409430, PMID 16460752, PMID 24549054, PMID 7772607, PMID 14702039, PMID 17974005